# Biosynthesis of secondary metabolites - Sinorhizobium sojae (part 1 of 3)
KEGG pathway esj01110
Organism: Sinorhizobium sojae (Prokaryotes > Bacteria > Alphaproteobacteria > Sinorhizobium)
Projected from a reference pathway through KEGG orthologs, so not all of it need apply to this organism.
Class: Pathway map

Valine/isoleucine biosynthesis, pyruvate => valine / 2-oxobutanoate => isoleucine (module M00019, complete in this genome):
1. Pyruvate <=> (S)-2-Acetolactate. (S)-2-Acetolactate + CO2 <=> 2 Pyruvate (R00226, EC 2.2.1.6). Catalysed by acetolactate synthase I/II/III large subunit: SJ05684_c01790, SJ05684_c21950, SJ05684_c22910; acetolactate synthase I/III small subunit: SJ05684_c21940.
2. (S)-2-Acetolactate <=> 3-Hydroxy-3-methyl-2-oxobutanoic acid (R05071, EC 1.1.1.86). Catalysed by ketol-acid reductoisomerase: SJ05684_c20980.
3. 3-Hydroxy-3-methyl-2-oxobutanoic acid <=> (R)-2,3-Dihydroxy-3-methylbutanoate. (R)-2,3-Dihydroxy-3-methylbutanoate + NADP+ <=> 3-Hydroxy-3-methyl-2-oxobutanoic acid + NADPH + H+ (R04440, EC 1.1.1.86). Catalysed by ketol-acid reductoisomerase: SJ05684_c20980.
Alternative to steps 2-3: (S)-2-Acetolactate => (R)-2,3-Dihydroxy-3-methylbutanoate. (R)-2,3-Dihydroxy-3-methylbutanoate + NADP+ <=> (S)-2-Acetolactate + NADPH + H+ (R04439, EC 1.1.1.86). Catalysed by ketol-acid reductoisomerase: SJ05684_c20980.
4. (R)-2,3-Dihydroxy-3-methylbutanoate <=> 3-Methyl-2-oxobutanoic acid. (R)-2,3-Dihydroxy-3-methylbutanoate <=> 3-Methyl-2-oxobutanoic acid + H2O (R04441, EC 4.2.1.9). Catalysed by dihydroxy-acid dehydratase: SJ05684_c28470.
5. 3-Methyl-2-oxobutanoic acid <=> L-Valine. L-Valine + 2-Oxoglutarate <=> 3-Methyl-2-oxobutanoic acid + L-Glutamate (R01214, EC 2.6.1.42). Catalysed by branched-chain amino acid aminotransferase: SJ05684_c05950, SJ05684_c35570.
6. New starting compound: 2-Oxobutanoate <=> (S)-2-Aceto-2-hydroxybutanoate. Pyruvate + 2-Oxobutanoate <=> (S)-2-Aceto-2-hydroxybutanoate + CO2 (R08648, EC 2.2.1.6). Catalysed by acetolactate synthase I/II/III large subunit: SJ05684_c01790, SJ05684_c21950, SJ05684_c22910; acetolactate synthase I/III small subunit: SJ05684_c21940.
7. (S)-2-Aceto-2-hydroxybutanoate <=> (R)-3-Hydroxy-3-methyl-2-oxopentanoate (R05069, EC 1.1.1.86). Catalysed by ketol-acid reductoisomerase: SJ05684_c20980.
8. (R)-3-Hydroxy-3-methyl-2-oxopentanoate <=> (R)-2,3-Dihydroxy-3-methylpentanoate. (R)-2,3-Dihydroxy-3-methylpentanoate + NADP+ <=> (R)-3-Hydroxy-3-methyl-2-oxopentanoate + NADPH + H+ (R05068, EC 1.1.1.86). Catalysed by ketol-acid reductoisomerase: SJ05684_c20980.
9. (R)-2,3-Dihydroxy-3-methylpentanoate <=> (S)-3-Methyl-2-oxopentanoic acid. (R)-2,3-Dihydroxy-3-methylpentanoate <=> (S)-3-Methyl-2-oxopentanoic acid + H2O (R05070, EC 4.2.1.9). Catalysed by dihydroxy-acid dehydratase: SJ05684_c28470.
10. (S)-3-Methyl-2-oxopentanoic acid <=> L-Isoleucine. L-Isoleucine + 2-Oxoglutarate <=> (S)-3-Methyl-2-oxopentanoic acid + L-Glutamate (R02199, EC 2.6.1.42). Catalysed by branched-chain amino acid aminotransferase: SJ05684_c05950, SJ05684_c35570.

Histidine biosynthesis, PRPP => histidine (module M00026, complete in this genome):
1. 5-Phospho-alpha-D-ribose 1-diphosphate <=> 1-(5-Phospho-D-ribosyl)-ATP. 1-(5-Phospho-D-ribosyl)-ATP + Diphosphate <=> ATP + 5-Phospho-alpha-D-ribose 1-diphosphate (R01071, EC 2.4.2.17). Catalysed by ATP phosphoribosyltransferase: SJ05684_c03890; ATP phosphoribosyltransferase regulatory subunit: SJ05684_c03880.
2. 1-(5-Phospho-D-ribosyl)-ATP <=> Phosphoribosyl-AMP. 1-(5-Phospho-D-ribosyl)-ATP + H2O <=> Phosphoribosyl-AMP + Diphosphate (R04035, EC 3.6.1.31). Catalysed by phosphoribosyl-ATP pyrophosphohydrolase: SJ05684_c34180.
3. Phosphoribosyl-AMP <=> 5-(5-Phospho-D-ribosylaminoformimino)-1-(5-phosphoribosyl)-imidazole-4-carboxamide. Phosphoribosyl-AMP + H2O <=> 5-(5-Phospho-D-ribosylaminoformimino)-1-(5-phosphoribosyl)-imidazole-4-carboxamide (R04037, EC 3.5.4.19). Catalysed by phosphoribosyl-AMP cyclohydrolase: SJ05684_c12600.
4. 5-(5-Phospho-D-ribosylaminoformimino)-1-(5-phosphoribosyl)-imidazole-4-carboxamide <=> N-(5'-Phospho-D-1'-ribulosylformimino)-5-amino-1-(5''-phospho-D-ribosyl)-4-imidazolecarboxamide (R04640, EC 5.3.1.16). Catalysed by phosphoribosylformimino-5-aminoimidazole carboxamide ribotide isomerase: SJ05684_c34200.
5. N-(5'-Phospho-D-1'-ribulosylformimino)-5-amino-1-(5''-phospho-D-ribosyl)-4-imidazolecarboxamide <=> D-erythro-1-(Imidazol-4-yl)glycerol 3-phosphate. N-(5'-Phospho-D-1'-ribulosylformimino)-5-amino-1-(5''-phospho-D-ribosyl)-4-imidazolecarboxamide + L-Glutamine <=> D-erythro-1-(Imidazol-4-yl)glycerol 3-phosphate + 1-(5'-Phosphoribosyl)-5-amino-4-imidazolecarboxamide + L-Glutamate (R04558, EC 4.3.2.10). Catalysed by imidazole glycerol-phosphate synthase subunit HisF: SJ05684_c34190; imidazole glycerol-phosphate synthase subunit HisH: SJ05684_c34210.
6. D-erythro-1-(Imidazol-4-yl)glycerol 3-phosphate <=> 3-(Imidazol-4-yl)-2-oxopropyl phosphate. D-erythro-1-(Imidazol-4-yl)glycerol 3-phosphate <=> 3-(Imidazol-4-yl)-2-oxopropyl phosphate + H2O (R03457, EC 4.2.1.19). Catalysed by imidazoleglycerol-phosphate dehydratase: SJ05684_c34230.
7. 3-(Imidazol-4-yl)-2-oxopropyl phosphate <=> L-Histidinol phosphate. L-Histidinol phosphate + 2-Oxoglutarate <=> 3-(Imidazol-4-yl)-2-oxopropyl phosphate + L-Glutamate (R03243, EC 2.6.1.9). Catalysed by histidinol-phosphate aminotransferase: SJ05684_a39860, SJ05684_c06830, SJ05684_c26790, SJ05684_c32990.
8. L-Histidinol phosphate <=> L-Histidinol. L-Histidinol phosphate + H2O <=> L-Histidinol + Orthophosphate (R03013, EC 3.1.3.15). Catalysed by histidinol-phosphatase: SJ05684_c28400.
9. L-Histidinol <=> L-Histidinal. L-Histidinol + NAD+ <=> L-Histidinal + NADH + H+ (R03012, EC 1.1.1.23). Catalysed by histidinol dehydrogenase: SJ05684_c02070.
10. L-Histidinal <=> L-Histidine. L-Histidinal + H2O + NAD+ <=> L-Histidine + NADH + H+ (R01163, EC 1.1.1.23). Catalysed by histidinol dehydrogenase: SJ05684_c02070.

C5 isoprenoid biosynthesis, non-mevalonate pathway (module M00096, complete in this genome):
1. D-Glyceraldehyde 3-phosphate + Pyruvate <=> 1-Deoxy-D-xylulose 5-phosphate. Pyruvate + D-Glyceraldehyde 3-phosphate <=> 1-Deoxy-D-xylulose 5-phosphate + CO2 (R05636, EC 2.2.1.7). Catalysed by 1-deoxy-D-xylulose-5-phosphate synthase: SJ05684_c04820.
2. 1-Deoxy-D-xylulose 5-phosphate <=> 2-C-Methyl-D-erythritol 4-phosphate. 2-C-Methyl-D-erythritol 4-phosphate + NADP+ <=> 1-Deoxy-D-xylulose 5-phosphate + NADPH + H+ (R05688, EC 1.1.1.267). Catalysed by 1-deoxy-D-xylulose-5-phosphate reductoisomerase: SJ05684_c30750.
3. 2-C-Methyl-D-erythritol 4-phosphate <=> 4-(Cytidine 5'-diphospho)-2-C-methyl-D-erythritol. 2-C-Methyl-D-erythritol 4-phosphate + CTP <=> 4-(Cytidine 5'-diphospho)-2-C-methyl-D-erythritol + Diphosphate (R05633, EC 2.7.7.60). Catalysed by 2-C-methyl-D-erythritol 4-phosphate cytidylyltransferase / 2-C-methyl-D-erythritol 2,4-cyclodiphosphate synthase: SJ05684_c13010.
4. 4-(Cytidine 5'-diphospho)-2-C-methyl-D-erythritol <=> 2-Phospho-4-(cytidine 5'-diphospho)-2-C-methyl-D-erythritol. 4-(Cytidine 5'-diphospho)-2-C-methyl-D-erythritol + ATP <=> 2-Phospho-4-(cytidine 5'-diphospho)-2-C-methyl-D-erythritol + ADP (R05634, EC 2.7.1.148). Catalysed by 4-diphosphocytidyl-2-C-methyl-D-erythritol kinase: SJ05684_c04420.
5. 2-Phospho-4-(cytidine 5'-diphospho)-2-C-methyl-D-erythritol <=> 2-C-Methyl-D-erythritol 2,4-cyclodiphosphate. 2-Phospho-4-(cytidine 5'-diphospho)-2-C-methyl-D-erythritol <=> 2-C-Methyl-D-erythritol 2,4-cyclodiphosphate + CMP (R05637, EC 4.6.1.12). Catalysed by 2-C-methyl-D-erythritol 4-phosphate cytidylyltransferase / 2-C-methyl-D-erythritol 2,4-cyclodiphosphate synthase: SJ05684_c13010.
6. 2-C-Methyl-D-erythritol 2,4-cyclodiphosphate <=> 1-Hydroxy-2-methyl-2-butenyl 4-diphosphate. 2-C-Methyl-D-erythritol 2,4-cyclodiphosphate + 2 Reduced ferredoxin <=> 1-Hydroxy-2-methyl-2-butenyl 4-diphosphate + H2O + 2 Oxidized ferredoxin (R08689, EC 1.17.7.1). Catalysed by (E)-4-hydroxy-3-methylbut-2-enyl-diphosphate synthase: SJ05684_c33000. Alternatively: 1-Hydroxy-2-methyl-2-butenyl 4-diphosphate + H2O + Oxidized flavodoxin <=> 2-C-Methyl-D-erythritol 2,4-cyclodiphosphate + Reduced flavodoxin (R10859, EC 1.17.7.3). Catalysed by (E)-4-hydroxy-3-methylbut-2-enyl-diphosphate synthase: SJ05684_c33000.
7. 1-Hydroxy-2-methyl-2-butenyl 4-diphosphate <=> Isopentenyl diphosphate. 1-Hydroxy-2-methyl-2-butenyl 4-diphosphate + 2 Reduced ferredoxin + 2 H+ <=> Isopentenyl diphosphate + 2 Oxidized ferredoxin + H2O (R05884, EC 1.17.7.4). Catalysed by 4-hydroxy-3-methylbut-2-en-1-yl diphosphate reductase: SJ05684_c05180.
8. Isopentenyl diphosphate <=> Dimethylallyl diphosphate (R01123, EC 5.3.3.2). Catalysed by isopentenyl-diphosphate Delta-isomerase: SJ05684_a38900.

Shikimate pathway, phosphoenolpyruvate + erythrose-4P => chorismate (module M00022, complete in this genome):
1. Phosphoenolpyruvate + D-Erythrose 4-phosphate <=> 2-Dehydro-3-deoxy-D-arabino-heptonate 7-phosphate. Phosphoenolpyruvate + D-Erythrose 4-phosphate + H2O <=> 2-Dehydro-3-deoxy-D-arabino-heptonate 7-phosphate + Orthophosphate (R01826, EC 2.5.1.54). Catalysed by 3-deoxy-7-phosphoheptulonate synthase: SJ05684_c17560.
2. 2-Dehydro-3-deoxy-D-arabino-heptonate 7-phosphate <=> 3-Dehydroquinate. 2-Dehydro-3-deoxy-D-arabino-heptonate 7-phosphate <=> 3-Dehydroquinate + Orthophosphate (R03083, EC 4.2.3.4). Catalysed by 3-dehydroquinate synthase: SJ05684_c26930.
3. 3-Dehydroquinate <=> 3-Dehydroshikimate. 3-Dehydroquinate <=> 3-Dehydroshikimate + H2O (R03084, EC 4.2.1.10). Catalysed by 3-dehydroquinate dehydratase II: SJ05684_b53900, SJ05684_c09860.
4. 3-Dehydroshikimate <=> Shikimate. Shikimate + NADP+ <=> 3-Dehydroshikimate + NADPH + H+ (R02413, EC 1.1.1.25). Catalysed by shikimate dehydrogenase: SJ05684_c33710.
5. Shikimate <=> Shikimate 3-phosphate. ATP + Shikimate <=> ADP + Shikimate 3-phosphate (R02412, EC 2.7.1.71). Catalysed by shikimate kinase: SJ05684_c26940.
6. Shikimate 3-phosphate <=> 5-O-(1-Carboxyvinyl)-3-phosphoshikimate. Phosphoenolpyruvate + Shikimate 3-phosphate <=> Orthophosphate + 5-O-(1-Carboxyvinyl)-3-phosphoshikimate (R03460, EC 2.5.1.19). Catalysed by 3-phosphoshikimate 1-carboxyvinyltransferase: SJ05684_c35900.
7. 5-O-(1-Carboxyvinyl)-3-phosphoshikimate <=> Chorismate. 5-O-(1-Carboxyvinyl)-3-phosphoshikimate <=> Chorismate + Orthophosphate (R01714, EC 4.2.3.5). Catalysed by chorismate synthase: SJ05684_c05050.

Tryptophan biosynthesis, chorismate => tryptophan (module M00023, complete in this genome):
1. Chorismate <=> Anthranilate. Chorismate + Ammonia <=> Anthranilate + Pyruvate + H2O (R00985, EC 4.1.3.27). Catalysed by anthranilate synthase: SJ05684_c24340. Alternatively: Chorismate + L-Glutamine <=> Anthranilate + Pyruvate + L-Glutamate (R00986, EC 4.1.3.27). Catalysed by anthranilate synthase: SJ05684_c24340.
2. Anthranilate <=> N-(5-Phospho-D-ribosyl)anthranilate. N-(5-Phospho-D-ribosyl)anthranilate + Diphosphate <=> Anthranilate + 5-Phospho-alpha-D-ribose 1-diphosphate (R01073, EC 2.4.2.18). Catalysed by anthranilate phosphoribosyltransferase: SJ05684_c14560.
3. N-(5-Phospho-D-ribosyl)anthranilate <=> 1-(2-Carboxyphenylamino)-1-deoxy-D-ribulose 5-phosphate (R03509, EC 5.3.1.24). Catalysed by phosphoribosylanthranilate isomerase: SJ05684_c33970.
4. 1-(2-Carboxyphenylamino)-1-deoxy-D-ribulose 5-phosphate <=> Indoleglycerol phosphate. 1-(2-Carboxyphenylamino)-1-deoxy-D-ribulose 5-phosphate <=> Indoleglycerol phosphate + CO2 + H2O (R03508, EC 4.1.1.48). Catalysed by indole-3-glycerol phosphate synthase: SJ05684_c14550.
5. Indoleglycerol phosphate <=> L-Tryptophan. L-Serine + Indoleglycerol phosphate <=> L-Tryptophan + D-Glyceraldehyde 3-phosphate + H2O (R02722, EC 4.2.1.20). Catalysed by tryptophan synthase alpha chain: SJ05684_c33990; tryptophan synthase beta chain: SJ05684_c33980.

Glyoxylate cycle (module M00012, complete in this genome):
1. Acetyl-CoA + Oxaloacetate <=> Citrate. Citrate + CoA <=> Acetyl-CoA + H2O + Oxaloacetate (R00351, EC 2.3.3.1). Catalysed by citrate synthase: SJ05684_c13520.
2. Citrate <=> cis-Aconitate. Citrate <=> cis-Aconitate + H2O (R01325, EC 4.2.1.3). Catalysed by aconitate hydratase: SJ05684_c32590.
3. cis-Aconitate <=> Isocitrate. Isocitrate <=> cis-Aconitate + H2O (R01900, EC 4.2.1.3). Catalysed by aconitate hydratase: SJ05684_c32590.
4. Isocitrate <=> Glyoxylate. Isocitrate <=> Succinate + Glyoxylate (R00479, EC 4.1.3.1). Catalysed by isocitrate/methylisocitrate lyase: SJ05684_c03070.
5. Acetyl-CoA + Glyoxylate <=> (S)-Malate. (S)-Malate + CoA <=> Acetyl-CoA + H2O + Glyoxylate (R00472, EC 2.3.3.9). Catalysed by malate synthase: SJ05684_c34300.
6. (S)-Malate <=> Oxaloacetate. (S)-Malate + NAD+ <=> Oxaloacetate + NADH + H+ (R00342, EC 1.1.1.37). Catalysed by malate dehydrogenase: SJ05684_c31350.

Threonine biosynthesis, aspartate => homoserine => threonine (module M00018, complete in this genome):
1. L-Aspartate <=> 4-Phospho-L-aspartate. ATP + L-Aspartate <=> ADP + 4-Phospho-L-aspartate (R00480, EC 2.7.2.4). Catalysed by aspartate kinase: SJ05684_c26290.
2. 4-Phospho-L-aspartate <=> L-Aspartate 4-semialdehyde. L-Aspartate 4-semialdehyde + Orthophosphate + NADP+ <=> 4-Phospho-L-aspartate + NADPH + H+ (R02291, EC 1.2.1.11). Catalysed by aspartate-semialdehyde dehydrogenase: SJ05684_c33390.
3. L-Aspartate 4-semialdehyde <=> L-Homoserine. L-Homoserine + NAD+ <=> L-Aspartate 4-semialdehyde + NADH + H+ (R01773, EC 1.1.1.3). Catalysed by homoserine dehydrogenase: SJ05684_b54590, SJ05684_c14080. Alternatively: L-Homoserine + NADP+ <=> L-Aspartate 4-semialdehyde + NADPH + H+ (R01775, EC 1.1.1.3). Catalysed by homoserine dehydrogenase: SJ05684_b54590, SJ05684_c14080.
4. L-Homoserine <=> O-Phospho-L-homoserine. ATP + L-Homoserine <=> ADP + O-Phospho-L-homoserine (R01771, EC 2.7.1.39). Catalysed by homoserine kinase type II: SJ05684_b54620, SJ05684_c05190.
5. O-Phospho-L-homoserine <=> L-Threonine. O-Phospho-L-homoserine + H2O <=> L-Threonine + Orthophosphate (R01466, EC 4.2.3.1). Catalysed by threonine synthase: SJ05684_c05270.

Trehalose biosynthesis, D-glucose-1P => trehalose (module M00565, complete in this genome):
1. D-Glucose 1-phosphate <=> ADP-glucose. ATP + D-Glucose 1-phosphate <=> Diphosphate + ADP-glucose (R00948, EC 2.7.7.27). Catalysed by glucose-1-phosphate adenylyltransferase: SJ05684_c28640.
2. ADP-glucose <=> Amylose. ADP-glucose + Amylose <=> ADP + Amylose (R02421, EC 2.4.1.21). Catalysed by starch synthase: SJ05684_c28650.
3. Amylose <=> Starch (R02110, EC 2.4.1.18). Catalysed by 1,4-alpha-glucan branching enzyme: SJ05684_c28630.
4. Starch <=> Maltodextrin. Starch + n H2O <=> (n+1) Maltodextrin (R11261, EC 3.2.1.68). Catalysed by isoamylase: SJ05684_b51080.
5. Maltodextrin <=> 1-alpha-D-[(1->4)-alpha-D-Glucosyl](n-1)-alpha-D-glucopyranoside (R01824, EC 5.4.99.15). Catalysed by (1->4)-alpha-D-glucan 1-alpha-D-glucosylmutase: SJ05684_b52290.
6. 1-alpha-D-[(1->4)-alpha-D-Glucosyl](n-1)-alpha-D-glucopyranoside <=> alpha,alpha-Trehalose. 1-alpha-D-[(1->4)-alpha-D-Glucosyl](n-1)-alpha-D-glucopyranoside + H2O <=> alpha,alpha-Trehalose + Maltodextrin (R11256, EC 3.2.1.141). Catalysed by maltooligosyltrehalose trehalohydrolase: SJ05684_b51090.

Leucine biosynthesis, 2-oxoisovalerate => 2-oxoisocaproate (module M00432, complete in this genome):
1. 3-Methyl-2-oxobutanoic acid + Acetyl-CoA <=> alpha-Isopropylmalate. alpha-Isopropylmalate + CoA <=> Acetyl-CoA + 3-Methyl-2-oxobutanoic acid + H2O (R01213, EC 2.3.3.13). Catalysed by 2-isopropylmalate synthase: SJ05684_c07610, SJ05684_c24260.
2. alpha-Isopropylmalate <=> (2R,3S)-3-Isopropylmalate. alpha-Isopropylmalate <=> 2-Isopropylmaleate + H2O (R03968, EC 4.2.1.33). Catalysed by 3-isopropylmalate/(R)-2-methylmalate dehydratase large subunit: SJ05684_c31610; 3-isopropylmalate/(R)-2-methylmalate dehydratase small subunit: SJ05684_c31930. Then: (2R,3S)-3-Isopropylmalate <=> 2-Isopropylmaleate + H2O (R04001, EC 4.2.1.33). Catalysed by 3-isopropylmalate/(R)-2-methylmalate dehydratase large subunit: SJ05684_c31610; 3-isopropylmalate/(R)-2-methylmalate dehydratase small subunit: SJ05684_c31930.
3. (2R,3S)-3-Isopropylmalate => 4-Methyl-2-oxopentanoate. (2R,3S)-3-Isopropylmalate + NAD+ <=> (2S)-2-Isopropyl-3-oxosuccinate + NADH + H+ (R04426, EC 1.1.1.85). Catalysed by 3-isopropylmalate dehydrogenase: SJ05684_c33360. Then: 4-Methyl-2-oxopentanoate + CO2 <=> (2S)-2-Isopropyl-3-oxosuccinate (R01652). Non-enzymatic.

dTDP-L-Rha biosynthesis, Glc-1P => dTDP-L-Rha (module M00793, complete in this genome):
1. D-Glucose 1-phosphate <=> dTDP-glucose. dTTP + D-Glucose 1-phosphate <=> Diphosphate + dTDP-glucose (R02328, EC 2.7.7.24). Catalysed by glucose-1-phosphate thymidylyltransferase: SJ05684_b50110.
2. dTDP-glucose <=> dTDP-4-oxo-6-deoxy-D-glucose. dTDP-glucose <=> dTDP-4-oxo-6-deoxy-D-glucose + H2O (R06513, EC 4.2.1.46). Catalysed by dTDP-glucose 4,6-dehydratase: SJ05684_b50090.
3. dTDP-4-oxo-6-deoxy-D-glucose <=> dTDP-4-dehydro-beta-L-rhamnose (R06514, EC 5.1.3.13). Catalysed by dTDP-4-dehydrorhamnose 3,5-epimerase: SJ05684_b50100, SJ05684_c20200.
4. dTDP-4-dehydro-beta-L-rhamnose <=> dTDP-L-rhamnose. dTDP-L-rhamnose + NADP+ <=> dTDP-4-dehydro-beta-L-rhamnose + NADPH + H+ (R02777, EC 1.1.1.133). Catalysed by dTDP-4-dehydrorhamnose reductase: SJ05684_b50080.

Phenylalanine biosynthesis, chorismate => phenylpyruvate => phenylalanine (module M00024, complete in this genome):
1. Chorismate <=> Prephenate (R01715, EC 5.4.99.5). Catalysed by chorismate mutase: SJ05684_c32760.
2. Prephenate <=> Phenylpyruvate. Prephenate <=> Phenylpyruvate + H2O + CO2 (R01373, EC 4.2.1.51). Catalysed by prephenate dehydratase: SJ05684_c35600.
3. Phenylpyruvate <=> L-Phenylalanine. L-Phenylalanine + 2-Oxoglutarate <=> Phenylpyruvate + L-Glutamate (R00694, EC 2.6.1.1, 2.6.1.57, 2.6.1.9). Catalysed by aspartate aminotransferase: SJ05684_c23620, SJ05684_c33170; histidinol-phosphate aminotransferase: SJ05684_a39860, SJ05684_c06830, SJ05684_c26790, SJ05684_c32990; aromatic-amino-acid transaminase: SJ05684_c36290.

Tyrosine biosynthesis, chorismate => arogenate => tyrosine (module M00040, complete in this genome):
1. Chorismate <=> Prephenate. Reaction R01715 (SJ05684_c32760), as in step 1 of module M00024.
2. Prephenate <=> L-Arogenate. Oxaloacetate + L-Arogenate <=> L-Aspartate + Prephenate (R01731, EC 2.6.1.57). Catalysed by aromatic-amino-acid transaminase: SJ05684_c36290.
3. L-Arogenate <=> L-Tyrosine. L-Arogenate + NAD+ <=> L-Tyrosine + CO2 + NADH + H+ (R00732, EC 1.3.1.43). Catalysed by cyclohexadieny/prephenate dehydrogenase: SJ05684_c26780.

Cysteine biosynthesis, serine => cysteine (module M00021, complete in this genome):
1. L-Serine <=> O-Acetyl-L-serine. L-Serine + Acetyl-CoA <=> O-Acetyl-L-serine + CoA (R00586, EC 2.3.1.30). Catalysed by serine O-acetyltransferase: SJ05684_c13270.
2. O-Acetyl-L-serine + Hydrogen sulfide <=> L-Cysteine. O-Acetyl-L-serine + Hydrogen sulfide <=> L-Cysteine + Acetate (R00897, EC 2.5.1.47). Catalysed by cysteine synthase: SJ05684_c36790.

C10-C20 isoprenoid biosynthesis, bacteria (module M00364, complete in this genome):
1. Dimethylallyl diphosphate + Isopentenyl diphosphate <=> Geranyl diphosphate. Dimethylallyl diphosphate + Isopentenyl diphosphate <=> Diphosphate + Geranyl diphosphate (R01658, EC 2.5.1.1). Catalysed by farnesyl diphosphate synthase: SJ05684_c32980.
2. Geranyl diphosphate + Isopentenyl diphosphate <=> trans,trans-Farnesyl diphosphate. Geranyl diphosphate + Isopentenyl diphosphate <=> Diphosphate + trans,trans-Farnesyl diphosphate (R02003, EC 2.5.1.10). Catalysed by farnesyl diphosphate synthase: SJ05684_c32980.
3. trans,trans-Farnesyl diphosphate + Isopentenyl diphosphate <=> Geranylgeranyl diphosphate. Reaction R02061. No gene is listed for this step.

Photorespiration (module M00532, partly present):
1. D-Ribulose 1,5-bisphosphate <=> 2-Phosphoglycolate + 3-Phospho-D-glycerate. D-Ribulose 1,5-bisphosphate + Oxygen <=> 3-Phospho-D-glycerate + 2-Phosphoglycolate (R03140, EC 4.1.1.39). Catalysed by ribulose-bisphosphate carboxylase large chain: SJ05684_b58840; ribulose-bisphosphate carboxylase small chain: SJ05684_b58850.
2. 2-Phosphoglycolate <=> Glycolate. 2-Phosphoglycolate + H2O <=> Glycolate + Orthophosphate (R01334, EC 3.1.3.18). Catalysed by phosphoglycolate phosphatase: SJ05684_c04100, SJ05684_c12080, SJ05684_c17600.
3. Glycolate + Oxygen <=> Glyoxylate + Hydrogen peroxide (R00475, EC 1.1.3.15). Catalysed by glycolate dehydrogenase FAD-linked subunit: SJ05684_c03800; glycolate dehydrogenase FAD-binding subunit: SJ05684_c03810; glycolate dehydrogenase iron-sulfur subunit: SJ05684_c03830.
4. Hydrogen peroxide <=> Oxygen. Reaction R00009. No gene is listed for this step.
5. From the product of step 3: Glyoxylate + L-Glutamate <=> 2-Oxoglutarate + Glycine. Glycine + 2-Oxoglutarate <=> Glyoxylate + L-Glutamate (R00372, EC 2.6.1.44). Catalysed by alanine-glyoxylate transaminase / serine-glyoxylate transaminase / serine-pyruvate transaminase: SJ05684_b48770.
Alternative to step 5: Glyoxylate => Glycine. L-Alanine + Glyoxylate <=> Pyruvate + Glycine (R00369, EC 2.6.1.44). Catalysed by alanine-glyoxylate transaminase / serine-glyoxylate transaminase / serine-pyruvate transaminase: SJ05684_b48770.
6. Glycine <=> L-Serine. 5,10-Methylenetetrahydrofolate + Glycine + H2O <=> Tetrahydrofolate + L-Serine (R00945, EC 2.1.2.1). Catalysed by glycine hydroxymethyltransferase: SJ05684_c08590.
7. L-Serine + Glyoxylate <=> Hydroxypyruvate + Glycine (R00588, EC 2.6.1.45). Catalysed by alanine-glyoxylate transaminase / serine-glyoxylate transaminase / serine-pyruvate transaminase: SJ05684_b48770.
8. Hydroxypyruvate <=> D-Glycerate. D-Glycerate + NAD+ <=> Hydroxypyruvate + NADH + H+ (R01388, EC 1.1.1.26, 1.1.1.81). Catalysed by glyoxylate reductase: SJ05684_c35380; glyoxylate/hydroxypyruvate reductase: SJ05684_b50150, SJ05684_c35560. Alternatively: D-Glycerate + NADP+ <=> Hydroxypyruvate + NADPH + H+ (R01392, EC 1.1.1.79, 1.1.1.81). Catalysed by glyoxylate/hydroxypyruvate reductase: SJ05684_b50150, SJ05684_c35560.
9. D-Glycerate <=> 3-Phospho-D-glycerate. Reaction R01514. No gene is listed for this step.
10. From the product of step 7: Glycine <=> Ammonia. Glycine + Tetrahydrofolate + NAD+ <=> 5,10-Methylenetetrahydrofolate + Ammonia + CO2 + NADH + H+ (R01221, EC 1.4.1.27). Catalysed by glycine cleavage system P protein (glycine dehydrogenase): SJ05684_c16000; dihydrolipoyl dehydrogenase: SJ05684_c12930, SJ05684_c29510, SJ05684_c31270; glycine cleavage system T protein (aminomethyltransferase): SJ05684_c15980; glycine cleavage system H protein: SJ05684_c15990.

Riboflavin biosynthesis, plants and bacteria, GTP => riboflavin/FMN/FAD (module M00125, partly present):
1. GTP <=> 2,5-Diamino-6-(5-phospho-D-ribosylamino)pyrimidin-4(3H)-one. GTP + 4 H2O <=> Formate + 2,5-Diamino-6-(5-phospho-D-ribosylamino)pyrimidin-4(3H)-one + 2 Orthophosphate (R00425, EC 3.5.4.25). Catalysed by 3,4-dihydroxy 2-butanone 4-phosphate synthase / GTP cyclohydrolase II: SJ05684_c05060.
2. 2,5-Diamino-6-(5-phospho-D-ribosylamino)pyrimidin-4(3H)-one <=> 5-Amino-6-(5'-phosphoribosylamino)uracil. 2,5-Diamino-6-(5-phospho-D-ribosylamino)pyrimidin-4(3H)-one + H2O <=> 5-Amino-6-(5'-phosphoribosylamino)uracil + Ammonia (R03459, EC 3.5.4.26). Catalysed by diaminohydroxyphosphoribosylaminopyrimidine deaminase / 5-amino-6-(5-phosphoribosylamino)uracil reductase: SJ05684_c08610.
3. 5-Amino-6-(5'-phosphoribosylamino)uracil <=> 5-Amino-6-(5'-phospho-D-ribitylamino)uracil. 5-Amino-6-(5'-phospho-D-ribitylamino)uracil + NADP+ <=> 5-Amino-6-(5'-phosphoribosylamino)uracil + NADPH + H+ (R03458, EC 1.1.1.193). Catalysed by diaminohydroxyphosphoribosylaminopyrimidine deaminase / 5-amino-6-(5-phosphoribosylamino)uracil reductase: SJ05684_c08610.
4. 5-Amino-6-(5'-phospho-D-ribitylamino)uracil <=> 5-Amino-6-(1-D-ribitylamino)uracil. Reaction R07280. No gene is listed for this step.
5. New starting compound: D-Ribulose 5-phosphate <=> L-3,4-Dihydroxybutan-2-one 4-phosphate. D-Ribulose 5-phosphate <=> L-3,4-Dihydroxybutan-2-one 4-phosphate + Formate (R07281, EC 4.1.99.12). Catalysed by 3,4-dihydroxy 2-butanone 4-phosphate synthase: SJ05684_b54130; 3,4-dihydroxy 2-butanone 4-phosphate synthase / GTP cyclohydrolase II: SJ05684_c05060.
6. 5-Amino-6-(1-D-ribitylamino)uracil + L-3,4-Dihydroxybutan-2-one 4-phosphate <=> 6,7-Dimethyl-8-(D-ribityl)lumazine. 5-Amino-6-(1-D-ribitylamino)uracil + L-3,4-Dihydroxybutan-2-one 4-phosphate <=> 6,7-Dimethyl-8-(D-ribityl)lumazine + 2 H2O + Orthophosphate (R04457, EC 2.5.1.78). Catalysed by 6,7-dimethyl-8-ribityllumazine synthase: SJ05684_c08650, SJ05684_c23100.
7. 6,7-Dimethyl-8-(D-ribityl)lumazine <=> Riboflavin. 2 6,7-Dimethyl-8-(D-ribityl)lumazine <=> Riboflavin + 5-Amino-6-(1-D-ribitylamino)uracil (R00066, EC 2.5.1.9). Catalysed by riboflavin synthase: SJ05684_c08620.
8. Riboflavin <=> FMN. ATP + Riboflavin <=> ADP + FMN (R00549, EC 2.7.1.26). Catalysed by riboflavin kinase / FMN adenylyltransferase: SJ05684_c03970.
9. FMN <=> FAD. ATP + FMN <=> Diphosphate + FAD (R00161, EC 2.7.7.2). Catalysed by riboflavin kinase / FMN adenylyltransferase: SJ05684_c03970.

Heme biosynthesis, plants and bacteria, glutamate => heme (module M00121, partly present):
1. L-Glutamate <=> L-Glutamyl-tRNA(Glu). tRNA(Glu) + L-Glutamate + ATP <=> L-Glutamyl-tRNA(Glu) + Diphosphate + AMP (R05578, EC 6.1.1.17). Catalysed by glutamyl-tRNA synthetase: SJ05684_c29190.
2. L-Glutamyl-tRNA(Glu) <=> (S)-4-Amino-5-oxopentanoate. Reaction R04109. No gene is listed for this step.
3. (S)-4-Amino-5-oxopentanoate <=> 5-Aminolevulinate. Reaction R02272. No gene is listed for this step.
4. 5-Aminolevulinate <=> Porphobilinogen. 2 5-Aminolevulinate <=> Porphobilinogen + 2 H2O (R00036, EC 4.2.1.24). Catalysed by porphobilinogen synthase: SJ05684_c08520.
5. Porphobilinogen <=> Hydroxymethylbilane. 4 Porphobilinogen + H2O <=> Hydroxymethylbilane + 4 Ammonia (R00084, EC 2.5.1.61). Catalysed by hydroxymethylbilane synthase: SJ05684_c31500.
6. Hydroxymethylbilane <=> Uroporphyrinogen III. Hydroxymethylbilane <=> Uroporphyrinogen III + H2O (R03165, EC 4.2.1.75). Catalysed by uroporphyrinogen-III synthase: SJ05684_c31510.
7. Uroporphyrinogen III <=> Coproporphyrinogen III. Uroporphyrinogen III <=> Coproporphyrinogen III + 4 CO2 (R03197, EC 4.1.1.37). Catalysed by uroporphyrinogen decarboxylase: SJ05684_c33670.
8. Coproporphyrinogen III <=> Protoporphyrinogen IX. Coproporphyrinogen III + Oxygen <=> Protoporphyrinogen IX + 2 CO2 + 2 H2O (R03220, EC 1.3.3.3). Catalysed by coproporphyrinogen III oxidase: SJ05684_c17340. Alternatively: Coproporphyrinogen III + 2 S-Adenosyl-L-methionine <=> Protoporphyrinogen IX + 2 CO2 + 2 L-Methionine + 2 5'-Deoxyadenosine (R06895, EC 1.3.98.3). Catalysed by oxygen-independent coproporphyrinogen III oxidase: SJ05684_a38710, SJ05684_c19300.
9. Protoporphyrinogen IX => Protoporphyrin. Protoporphyrinogen IX + 3 Acceptor <=> Protoporphyrin + 3 Reduced acceptor (R12605, EC 1.3.99.-). Catalysed by protoporphyrinogen IX oxidase: SJ05684_b59620, SJ05684_c33660.
10. Protoporphyrin <=> Heme. Protoporphyrin + Fe2+ <=> Heme + 2 H+ (R00310, EC 4.98.1.1). Catalysed by protoporphyrin/coproporphyrin ferrochelatase: SJ05684_c28260.

Lysine biosynthesis, DAP aminotransferase pathway, aspartate => lysine (module M00527, partly present):
1. L-Aspartate <=> 4-Phospho-L-aspartate. Reaction R00480 (SJ05684_c26290), as in step 1 of module M00018.
2. 4-Phospho-L-aspartate <=> L-Aspartate 4-semialdehyde. Reaction R02291 (SJ05684_c33390), as in step 2 of module M00018.
